One subsystem of Lactobacillus johnsonii strain 987_LJOH (Tjmoutinho/Lactobacillus), a genome-scale metabolic model of Lactobacillus johnsonii: 9 reactions and 10 genes.
The model file names no subsystems; reactions are grouped by the subsystem or pathway that their identifiers have in BiGG, VMH, KEGG or MetaCyc, so a group may be only a fragment of its pathway.

1. Succinate-semialdehyde:NADP+ oxidoreductase, EC 1.2.1.16, 1.2.1.79
   H2O + NADP + 4-Oxobutanoate => NADPH + Succinate + 2 H+  (cytosol)
   Genes: 33959_._146_._peg_._593

2. N-Acetyl-L-aspartate amidohydrolase, EC 3.5.1.15
   H2O + N-Acetyl-L-aspartate <=> Acetate + L-Aspartate  (cytosol)
   Genes: 33959_._146_._peg_._1247 or 33959_._146_._peg_._1432 or 33959_._146_._peg_._434

3. L-aspartate:L-glutamine amido-ligase (AMP-forming), EC 6.3.5.4
   H2O + ATP + L-Aspartate + L-Glutamine => PPi + AMP + L-Glutamate + 2 H+ + L-Asparagine  (cytosol)
   Genes: 33959_._146_._peg_._291

4. L-Glutamate:ammonia ligase (ADP-forming), EC 6.3.1.2
   ATP + NH3 + L-Glutamate => ADP + Phosphate + L-Glutamine + H+  (cytosol)
   Genes: 33959_._146_._peg_._762

5. L-Glutamine amidohydrolase, EC 3.5.1.2, 3.5.1.38, 6.3.5.4
   H2O + L-Glutamine => NH3 + L-Glutamate  (cytosol)
   Genes: 33959_._146_._peg_._626

6. L-Aspartate:2-oxoglutarate aminotransferase, EC 2.6.1.1
   2-Oxoglutarate + L-Aspartate <=> L-Glutamate + Oxaloacetate  (cytosol)
   Genes: 33959_._146_._peg_._1002

7. L-Aspartate:ammonia ligase (AMP-forming), EC 6.3.1.1, 6.3.5.4
   ATP + NH3 + L-Aspartate => PPi + AMP + 2 H+ + L-Asparagine  (cytosol)
   Genes: 33959_._146_._peg_._541

8. Succinate-semialdehyde:NAD+ oxidoreductase, EC 1.2.1.16, 1.2.1.24
   H2O + NAD + 4-Oxobutanoate => NADH + Succinate + 2 H+  (cytosol)
   Genes: 33959_._146_._peg_._593

9. Carbon-dioxide:ammonia ligase (ADP-forming,carbamate-phosphorylating), EC 6.3.4.16, 6.3.4.16-
   H2O + 2 ATP + CO2 + NH3 <=> 2 ADP + Phosphate + 3 H+ + Carbamoylphosphate  (cytosol)
   Genes: 33959_._146_._peg_._1606

Genes: 33959_._146_._peg_._593, 33959_._146_._peg_._291, 33959_._146_._peg_._1247, 33959_._146_._peg_._1432, 33959_._146_._peg_._434, 33959_._146_._peg_._541, 33959_._146_._peg_._762, 33959_._146_._peg_._1606, 33959_._146_._peg_._626, 33959_._146_._peg_._1002

Subsystem: Alanine, aspartate and glutamate metabolism